AGORA2 Staphylococcus aureus M1257: NAD metabolism
Organism: Staphylococcus aureus M1257
10 reactions and 8 genes.

1. NAD Kinase, EC 2.7.1.23
   ATP + NAD+ → ADP + H+ + NADP+  (cytosol)
   Genes: U7I_RS08525
   Rhea 18632; KEGG R00104; MetaNetX MNXR101882

2. NAD kinase (dTTP), EC 2.7.1.23
   dTTP + NAD+ → dTDP + H+ + NADP+  (cytosol)
   Genes: U7I_RS08525
   MetaNetX MNXR94325

3. Purine-Nucleoside Phosphorylase, EC 2.4.2.-, 2.4.2.1
   phosphate + N-Ribosylnicotinamide ⇌ H+ + Nicotinamide + alpha-D-Ribose 1-phosphate  (cytosol)
   Genes: U7I_RS14195 or U7I_RS04395
   KEGG R02294; MetaNetX MNXR103048

4. nicotinamidase, EC 3.5.1.19
   H2O + Nicotinamide → Nicotinate + Ammonium  (cytosol)
   Genes: U7I_RS13210
   MetaNetX MNXR83458

5. NAPRTase, EC 2.4.2.11
   H+ + Nicotinate + 5-Phospho-alpha-D-ribose 1-diphosphate → Nicotinate D-ribonucleotide + Diphosphate  (cytosol)
   Genes: U7I_RS13185
   MetaNetX MNXR101910

6. Nicotinate-Nucleotide Adenylyltransferase, EC 2.7.7.1, 2.7.7.18
   ATP + H+ + Nicotinate D-ribonucleotide → Deamino-NAD+ + Diphosphate  (cytosol)
   Genes: 1158482.3.1482_4.peg
   Rhea 22863; KEGG R03005; MetaNetX MNXR101978

7. NAD synthase (nh3), EC 6.3.1.5, 6.3.5.1
   ATP + Deamino-NAD+ + Ammonium → AMP + H+ + NAD+ + Diphosphate  (cytosol)
   Genes: 1158482.3.1801.peg
   Rhea 21191; KEGG R00189; MetaNetX MNXR101897

8. Nicotinate-nucleotide dimethylbenzimidazole phosphoribosyltransferase, EC 2.4.2.21
   5,6-Dimethylbenzimidazole + Nicotinate D-ribonucleotide → N1-(5-Phospho-alpha-D-ribosyl)-5,6-dimethylbenzimidazole + H+ + Nicotinate  (cytosol)
   MetaNetX MNXR3837

9. nucleotide phosphatase, EC 2.4.2.1
   H+ + Nicotinate + alpha-D-Ribose 1-phosphate ⇌ Nicotinate D-ribonucleoside + phosphate  (cytosol)
   Genes: U7I_RS04395 or U7I_RS14195
   MetaNetX MNXR3856

10. Nicotinate D-Ribonucleotide Phosphohydrolase, EC 3.1.3.-, 3.1.3.5
   H2O + Nicotinate D-ribonucleotide → Nicotinate D-ribonucleoside + phosphate  (cytosol)
   Genes: U7I_RS17125
   Rhea 30938; KEGG R03346; MetaNetX MNXR102027

Genes: U7I_RS08525, 1158482.3.1801.peg, U7I_RS13185, U7I_RS13210, 1158482.3.1482_4.peg, U7I_RS04395, U7I_RS14195, U7I_RS17125